MAG1 (Sahak212/metabolic_models): 4-oxopentanoate degradation
Organism: an organism or community that the file does not name
20 reactions and 4 genes.

- CoA + 3-Oxoadipyl-CoA → Acetyl-CoA + Succinyl-CoA in the cytosol. Succinyl-CoA:acetyl-CoA C-acyltransferase (EC 2.3.1.16), encoded by gnl_Prokka_MAG1_2_891687_890530. KEGG R00829; MetaNetX MNXR94967.
- Acetyl-CoA + Propionyl-CoA ⇌ CoA + 2-Methylacetoacetyl-CoA in the cytosol. acetyl-CoA:propanoyl-CoA 2-C-acetyltransferase (EC 2.3.1.16), encoded by gnl_Prokka_MAG1_2_891687_890530. KEGG R00927; MetaNetX MNXR95195.
- Acetyl-CoA + Butyryl-CoA ⇌ CoA + 3-Oxohexanoyl-CoA in the cytosol. butanoyl-CoA:acetyl-CoA C-butanoyltransferase (EC 2.3.1.16), encoded by gnl_Prokka_MAG1_2_891687_890530. KEGG R01177; MetaNetX MNXR95196.
- Acetyl-CoA + Octanoyl-CoA ⇌ CoA + 3-Oxodecanoyl-CoA in the cytosol. Octanoyl-CoA:acetyl-CoA C-acyltransferase (EC 2.3.1.16), encoded by gnl_Prokka_MAG1_2_891687_890530. KEGG R03778; MetaNetX MNXR95198.
- Acetyl-CoA + Myristoyl-CoA ⇌ CoA + 3-Oxopalmitoyl-CoA in the cytosol. myristoyl-CoA:acetylCoA C-myristoyltransferase (EC 2.3.1.16), encoded by gnl_Prokka_MAG1_2_891687_890530. KEGG R03991; MetaNetX MNXR95203.
- Acetyl-CoA + Decanoyl-CoA ⇌ CoA + 3-Oxododecanoyl-CoA in the cytosol. Decanoyl-CoA:acetyl-CoA C-acyltransferase (EC 2.3.1.16), encoded by gnl_Prokka_MAG1_2_891687_890530. KEGG R04742; MetaNetX MNXR95200.
- Acetyl-CoA + Hexanoyl-CoA ⇌ CoA + 3-Oxooctanoyl-CoA in the cytosol. Hexanoyl-CoA:acetyl-CoA C-acyltransferase (EC 2.3.1.16), encoded by gnl_Prokka_MAG1_2_891687_890530. KEGG R04747; MetaNetX MNXR109092.
- CoA + Benzoyl acetyl-CoA ⇌ H+ + Acetyl-CoA + Benzoyl-CoA in the cytosol. rxn03796 (EC 2.3.1.16), encoded by gnl_Prokka_MAG1_2_891687_890530. KEGG R05506; MetaNetX MNXR109642.
- Acetyl-CoA + Acyl-CoA ⇌ CoA + 3-Oxoacyl-CoA in the cytosol. Acyl-CoA:acetyl-CoA C-acyltransferase (EC 2.3.1.16), encoded by gnl_Prokka_MAG1_2_891687_890530. KEGG R00391; MetaNetX MNXR100928.
- Acetyl-CoA + Lauroyl-CoA ⇌ CoA + 3-Oxotetradecanoyl-CoA in the cytosol. Lauroyl-CoA:acetyl-CoA C-acyltransferase (EC 2.3.1.16), encoded by gnl_Prokka_MAG1_2_891687_890530. KEGG R03858; MetaNetX MNXR95201.
- Acetyl-CoA + OPC6-CoA ⇌ CoA + 3-Oxo-OPC8-CoA in the cytosol. rxn07681 (EC 2.3.1.16), encoded by gnl_Prokka_MAG1_2_891687_890530. KEGG R07891; MetaNetX MNXR111474.
- Acetyl-CoA + OPC4-CoA ⇌ CoA + 3-Oxo-OPC6-CoA in the cytosol. rxn07685 (EC 2.3.1.16), encoded by gnl_Prokka_MAG1_2_891687_890530. KEGG R07895; MetaNetX MNXR111478.
- Acetyl-CoA + (+)-7-Isojasmonic acid CoA ⇌ CoA + 3-Oxo-OPC4-CoA in the cytosol. rxn07689 (EC 2.3.1.16), encoded by gnl_Prokka_MAG1_2_891687_890530. KEGG R07899; MetaNetX MNXR111482.
- Acetyl-CoA + (4Z,7Z,10Z,13Z,16Z,19Z)-Docosahexaenoyl-CoA ⇌ CoA + (6Z,9Z,12Z,15Z,18Z,21Z)-3-Oxotetracosahexa-6,9,12,15,18,21-enoyl-CoA in the cytosol. rxn07727 (EC 2.3.1.16), encoded by gnl_Prokka_MAG1_2_891687_890530. KEGG R07937; MetaNetX MNXR111520.
- Acetyl-CoA + (4Z,7Z,10Z,13Z,16Z)-Docosapentaenoyl-CoA ⇌ CoA + (6Z,9Z,12Z,15Z,18Z)-3-Oxotetracosapenta-6,9,12,15,18-enoyl-CoA in the cytosol. rxn07743 (EC 2.3.1.16), encoded by gnl_Prokka_MAG1_2_891687_890530. KEGG R07953; MetaNetX MNXR111536.
- CoA + 7-Methyl-3-oxo-6-octenoyl-CoA ⇌ Acetyl-CoA + 5-Methylhex-4-enoyl-CoA in the cytosol. 7-methyl-3-oxo-6-octenoyl-CoA:acetyl-CoA C-acyltransferase (EC 2.3.1.16), encoded by gnl_Prokka_MAG1_2_891687_890530. KEGG R08091; MetaNetX MNXR111670.
- CoA + 5-Methyl-3-oxo-4-hexenoyl-CoA ⇌ H+ + Acetyl-CoA + Dimethylacryloyl-CoA in the cytosol. 3-methylcrotonyl-CoA:acetyl-CoA C-acyltransferase (EC 2.3.1.16), encoded by gnl_Prokka_MAG1_2_891687_890530. KEGG R08095; MetaNetX MNXR111674.
- ATP + CoA + Butyrate → H+ + AMP + PPi + Butyryl-CoA in the cytosol. Butanoate:CoA ligase (AMP-forming) (EC 6.2.1.2, 6.2.1.3), encoded by gnl_Prokka_MAG1_2_134126_135658 or gnl_Prokka_MAG1_2_452931_451399 or gnl_Prokka_MAG1_2_1581717_1583207. KEGG R01176; MetaNetX MNXR106852.
- CoA + 3alpha,7alpha-Dihydroxy-5beta-24-oxocholestanoyl-CoA → Propionyl-CoA + Chenodeoxyglycocholoyl-CoA in the cytosol. acetyl-CoA C-acyltransferase, putative / 3-ketoacyl-CoA thiolase, putative (EC 2.3.1.16), encoded by gnl_Prokka_MAG1_2_891687_890530.
- CoA + 3-Oxostearoyl-CoA → H+ + Acetyl-CoA + Palmitoyl-CoA in the cytosol. 3-ketoacyl-CoA thiolase (EC 2.3.1.16), encoded by gnl_Prokka_MAG1_2_891687_890530.